De Novo Triacylglycerol Biosynthesis TG(16:1(9Z)/16:0/18:2(9Z,12Z)) (SMP0154458)

Organism: Bos taurus
Category: Metabolite Pathway / Metabolic
Propagated by homology from SMP0021220

Reactions among these elements:
1. PA(16:1(9Z)/16:0) + Water => DG(16:1(9Z)/16:0/0:0) + Phosphate; catalyst: Phosphatidate phosphatase
2. DG(16:1(9Z)/16:0/0:0) + Linoleoyl-CoA => TG(16:1(9Z)/16:0/18:2(9Z,12Z)) + Coenzyme A; catalyst: Diacylglycerol O-acyltransferase
3. Dihydroxyacetone phosphate + NADH => Glycerol 3-phosphate + NAD; catalyst: Glycerol-3-phosphate dehydrogenase [NAD(+)], cytoplasmic (GPD1)
4. Palmitoleyl-CoA + Glycerol 3-phosphate => Coenzyme A + LysoPA(16:1(9Z)/0:0); catalyst: Glycerol-3-phosphate acyltransferase (GNPAT), glycerol-3-phosphate acyltransferase

Proteins:
Glycerol-3-phosphate dehydrogenase [NAD(+)], cytoplasmic (GPD1, Q5EA88)

Metabolites:
Coenzyme A; DG(16:1(9Z)/16:0/0:0); Dihydroxyacetone phosphate; Glycerol 3-phosphate; Hydrogen Ion; Linoleoyl-CoA; LysoPA(16:1(9Z)/0:0); NAD; NADH; PA(16:1(9Z)/16:0); Palmitoleyl-CoA; Phosphate; TG(16:1(9Z)/16:0/18:2(9Z,12Z)); Water

Summary:
A triglyceride (TG, triacylglycerol, TAG, or triacylglyceride) is an ester derived from glycerol and three fatty acids. Triglycerides are the main constituents of body fat in humans and other animals, as well as vegetable fat. They are also present in the blood to enable the bidirectional transference of adipose fat and blood glucose from the liver, and are a major component of human skin oils. (Wikipedia) De novo biosynthesis of triglycerides is also known as the phosphatidic acid pathway, and it is mainly associated with the liver and adipose tissue. All membrane-localized enzymes are coloured dark green in the image. First, dihydroxyacetone phosphate (or glycerone phosphate) from glycolysis is used by the cytosolic enzyme glycerol-3-phosphate dehydrogenase [NAD(+)] to synthesize sn-glycerol 3-phosphate. Second, the mitochondrial outer membrane enzyme glycerol-3-phosphate acyltransferase esterifies an acyl-group to the sn-1 position of sn-glycerol 3-phosphate to form 1-acyl-sn-glycerol 3-phosphate (lysophosphatidic acid or LPA). The next three steps are localized to the endoplasmic reticulum membrane. The enzyme 1-acyl-sn-glycerol-3-phosphate acyltransferase converts LPA into phosphatidic acid (1,2-diacyl-sn-glycerol 3-phosphate) by esterifying an acyl-group to the sn-2 position of the glycerol backbone. Next, magnesium-dependent phosphatidate phosphatase catalyzes the conversion of phosphatidic acid into diacylglycerol. Last, the enzyme diacylglycerol O-acyltransferase synthesizes triacylglycerol from diacylglycerol and a fatty acyl-CoA.

References:
PMID 16305752, PMID 16276094, PMID 11860120, PMID 19393038, PMID 11827942, PMID 12077321